Antarctobacter_heliothermus (AuReMe/HoloInteract): superpathway of chorismate metabolism
Organism: Antarctobacter heliothermus
19 reactions and 21 genes.
The model file names no subsystems; reactions are grouped by the subsystem or pathway that their identifiers have in BiGG, VMH, KEGG or MetaCyc, so a group may be only a fragment of its pathway.

reaction | equation | compartment | EC | gene rule | PMID
Prephenate hydro-lyase (decarboxylating) | H+ + prephenate <=> 3-phenyl-2-oxopropanoate + H2O + CO2 | cytosol | - | BSI__Pflu_U_BE1__k141_13813_3 | -
L-Phenylalanine:2-oxoglutarate aminotransferase | L-phenylalanine + 2-oxoglutarate <=> 3-phenyl-2-oxopropanoate + L-glutamate | cytosol | - | (BSI__Pflu_U_BE1__k141_103750_23) or (BSI__Pflu_U_BE1__k141_116452_1) or (BSI__Pflu_U_BE1__k141_5474_1) or (BSI__Pflu_U_BE1__k141_74220_4) | -
7,8-dihydropteroate:L-glutamate ligase (ADP-forming) | L-glutamate + 7,8-dihydropteroate + ATP => H+ + 7,8-dihydrofolate monoglutamate + phosphate + ADP | cytosol | - | BSI__Pflu_U_BE1__k141_1237_2 | -
Phosphoenolpyruvate:D-erythrose-4-phosphate | phosphoenolpyruvate + D-erythrose 4-phosphate + H2O <=> 3-deoxy-D-arabino-heptulosonate 7-phosphate + phosphate | cytosol | - | BSI__Pflu_U_BE1__k141_60525_3 | -
2-Dehydro-3-deoxy-D-arabino-heptonate 7-phosphate phosphate-lyase | 3-deoxy-D-arabino-heptulosonate 7-phosphate => 3-dehydroquinate + phosphate | cytosol | - | BSI__Pflu_U_BE1__k141_138963_4 | -
2-octaprenylphenol hydroxylase | 2-octaprenylphenol + dioxygen + NADPH + H+ => 3-(all-trans-octaprenyl)benzene-1,2-diol + H2O + NADP+ | cytosol | - | BSI__Pflu_U_BE1__k141_163485_4 | -
Isopentenyl-diphosphate delta3-delta2-isomerase | 3-methylbut-3-en-1-yl diphosphate <=> prenyl diphosphate | cytosol | - | BSI__Pflu_U_BE1__k141_163238_2 | -
prenyltransferase | prenyl diphosphate + 3-methylbut-3-en-1-yl diphosphate <=> geranyl diphosphate + diphosphate | cytosol | - | (BSI__Pflu_U_BE1__k141_152137_1) or (BSI__Pflu_U_BE1__k141_193314_12) or (BSI__Pflu_U_BE1__k141_161218_16) | -
Geranyl-diphosphate:isopentenyl-diphosphate geranyltrans-transferase | geranyl diphosphate + 3-methylbut-3-en-1-yl diphosphate => (2E,6E)-farnesyl diphosphate + diphosphate | cytosol | - | BSI__Pflu_U_BE1__k141_193314_12 | -
Octaprenyl pyrophosphate synthase | (2E,6E)-farnesyl diphosphate + 5 3-methylbut-3-en-1-yl diphosphate <=> all-trans-octaprenyl diphosphate + 5 diphosphate | cytosol | - | (BSI__Pflu_U_BE1__k141_18483_17) or (BSI__Pflu_U_BE1__k141_152137_1) | -
Hydroxybenzoate octaprenyltransferase | all-trans-octaprenyl diphosphate + 4-Hydroxybenzoate => 4-hydroxy-3-octaprenylbenzoate + diphosphate | cytosol | - | BSI__Pflu_U_BE1__k141_150234_4 | -
2-Amino-4-hydroxy-6-(D-erythro-1,2,3-trihydroxypropyl)-7,8- | D-erythro-7,8-dihydroneopterin => glycolaldehyde + 6-(hydroxymethyl)-7,8-dihydropterin | cytosol | - | (BSI__Pflu_U_BE1__k141_162_4) or (BSI__Pflu_U_BE1__k141_108349_11) | -
ATP:2-amino-4-hydroxy-6-hydroxymethyl-7,8-dihydropteridine | 6-(hydroxymethyl)-7,8-dihydropterin + ATP => H+ + (7,8-dihydropterin-6-yl)methyl diphosphate + AMP | cytosol | - | (BSI__Pflu_U_BE1__k141_108349_11) or (BSI__Pflu_U_BE1__k141_162_3) | -
2-Amino-4-hydroxy-6-hydroxymethyl-7,8-dihydropteridine- | (7,8-dihydropterin-6-yl)methyl diphosphate + 4-aminobenzoate <=> 7,8-dihydropteroate + diphosphate | cytosol | - | BSI__Pflu_U_BE1__k141_162_3 | -
RXN-15889 | an apo-[EntF L-seryl-carrier protein] + CoA <=> a holo-[EntF L-seryl-carrier protein] + adenosine 3',5'-bisphosphate + H+ | cytosol | - | BSI__Pflu_U_BE1__k141_99318_5 | -
RXN-19477 | an apo [peptidyl-carrier protein] + CoA => adenosine 3',5'-bisphosphate + a holo [peptidyl-carrier protein] + H+ | cytosol | - | BSI__Pflu_U_BE1__k141_99318_5 | -
ENTDB-RXN | an apo-[EntB aryl-carrier protein] + CoA => a holo-[EntB aryl-carrier protein] + adenosine 3',5'-bisphosphate + H+ | cytosol | - | BSI__Pflu_U_BE1__k141_99318_5 | -
chorismate:L-glutamine aminotransferase | chorismate + L-glutamine => 4-amino-4-deoxychorismate + L-glutamate | cytosol | - | BSI__Pflu_U_BE1__k141_9429_7 | -
Prephenate:NAD+ oxidoreductase(decarboxylating) | prephenate + NAD+ <=> 3-(4-hydroxyphenyl)pyruvate + CO2 + NADH | cytosol | - | BSI__Pflu_U_BE1__k141_139813_3 | -